Inositol phosphate metabolism in Streptococcus agalactiae CCUG 44140
Subsystem of AGORA2 Streptococcus agalactiae CCUG 44140, a genome-scale metabolic model of Streptococcus agalactiae CCUG 44140, version 2.01. It holds 6 reactions and 5 genes.

- ATP + myo-inositol 1,3,4,6-tetrakisphosphate(8-) => ADP + proton + myo-inositol 1,3,4,5,6-pentakisphosphate(10-) in the cytosol. ATP:1D-Myo-Inositol-1, 3, 4, 6-Tetrakisphosphate 5-Phosphotransferase (EC 2.7.1.140), encoded by WP_000604244.1 or SAG0073_RS111940.
- Water + myo-inositol hexakisphosphate(12-) <=> myo-inositol 1,3,4,5,6-pentakisphosphate(10-) + hydrogenphosphate in the cytosol. myo-Inositol-hexakisphosphate 6-phosphohydrolase, encoded by SAG0073_RS120280.
- Water + 1D-myo-inositol 1-phosphate(2-) => myo-inositol + hydrogenphosphate in the cytosol. Myo-Inositol 1-Phosphatase (EC 3.1.3.25), encoded by SAG0073_RS112420.
- Water + 1D-myo-inositol 3-phosphate(2-) => myo-inositol + hydrogenphosphate in the cytosol. Myo-Inositol 3-Phosphatase (EC 3.1.3.25), encoded by SAG0073_RS112420.
- Water + 1D-myo-inositol 4-phosphate(2-) => myo-inositol + hydrogenphosphate in the cytosol. Myo-Inositol 4-Phosphatase (EC 3.1.3.25), encoded by SAG0073_RS112420.
- ATP + 1-phosphatidyl-1D-myo-inositol 4-phosphate(3-) <=> ADP + proton + phosphatidylinositol 4,5-bisphosphate in the cytosol. ATP:1-phosphatidyl-1D-myo-inositol-4-phosphate 5-phosphotransferase, encoded by QOR44_RS03075 [WP_001127193.1].

Genes: WP_000604244.1, SAG0073_RS111940, SAG0073_RS112420, SAG0073_RS120280, QOR44_RS03075